Complete_Halomonas (EnuhBlaise/Halomonas-elongata-Genome-Scale-Model): Transport, ABC system
Organism: an organism or community that the file does not name
3 reactions and 11 genes.
The model file names no subsystems; reactions are grouped by the subsystem or pathway that their identifiers have in BiGG, VMH, KEGG or MetaCyc, so a group may be only a fragment of its pathway.

1. Choline sulfate ABC transporter
   ATP [cytosol] + H2O [cytosol] + Choline sulfate [periplasm] => ADP [cytosol] + H+ [cytosol] + Phosphate [cytosol] + Choline sulfate [cytosol]
   Genes: (fig_6666666_879901_peg_1199 and fig_6666666_879901_peg_271) or (fig_6666666_879901_peg_2543 and fig_6666666_879901_peg_2544 and fig_6666666_879901_peg_2545) or (fig_6666666_879901_peg_2543 and fig_6666666_879901_peg_2545 and fig_6666666_879901_peg_2546)

2. Urea transport via ABC system (periplasm)
   ATP [cytosol] + H2O [cytosol] + Urea [periplasm] => ADP [cytosol] + H+ [cytosol] + Phosphate [cytosol] + Urea [cytosol]
   Genes: fig_6666666_879901_peg_47 and fig_6666666_879901_peg_48 and fig_6666666_879901_peg_49 and fig_6666666_879901_peg_51 and fig_6666666_879901_peg_807

3. L ecotine transport in via ABC system
   ATP [cytosol] + H2O [cytosol] + L Ectoine [extracellular space] <=> ADP [cytosol] + H+ [cytosol] + Phosphate [cytosol] + L Ectoine [cytosol]